Lipopolysaccharide Biosynthesis / Recycling in an organism or community that the file does not name
Subsystem of bg11-EX_photon_e:5.41-13_a_sunrise_30Context_Model (extrevaro/e-merlin), a genome-scale metabolic model of an organism or community that the file does not name. It holds 5 reactions and 5 genes.
The model file names no subsystems; reactions are grouped by the subsystem or pathway that their identifiers have in BiGG, VMH, KEGG or MetaCyc, so a group may be only a fragment of its pathway.

1. UDP-N-acetylglucosamine acyltransferase (UAGAAT), EC 2.3.1.129
   (R)-3-Hydroxytetradecanoyl-[acyl-carrier protein] + UDP-N-acetyl-D-glucosamine ⇌ Acyl carrier protein + UDP-3-O-(3-hydroxytetradecanoyl)-N-acetylglucosamine  (cytosol)
   Genes: SGL_RS14465

2. UDP-3-O-acetylglucosamine deacetylase (UHGADA), EC 3.5.1.108
   H2O + UDP-3-O-(3-hydroxytetradecanoyl)-N-acetylglucosamine → Acetate + UDP-3-O-(3-hydroxytetradecanoyl)-D-glucosamine  (cytosol)
   Genes: SGL_RS04100

3. UDP-3-O-(3-hydroxymyristoyl)glucosamine acyltransferase (U23GAAT), EC 2.3.1.191
   (R)-3-Hydroxytetradecanoyl-[acyl-carrier protein] + UDP-3-O-(3-hydroxytetradecanoyl)-D-glucosamine → H+ + Acyl carrier protein + UDP-2,3-bis(3-hydroxytetradecanoyl)glucosamine  (cytosol)
   Genes: SGL_RS13060

4. Lipid A disaccaride synthase (LPADSS), EC 2.4.1.182
   2,3-Bis(3-hydroxytetradecanoyl)-beta-D-glucosaminyl 1-phosphate + UDP-2,3-bis(3-hydroxytetradecanoyl)glucosamine → H+ + UDP C9H11N2O12P2 + Lipid A Disaccharide  (cytosol)
   Genes: SGL_RS11120 and SGL_RS13445

5. UDP-sugar hydrolase (USHD), EC 3.6.1.54
   H2O + UDP-2,3-bis(3-hydroxytetradecanoyl)glucosamine → 2 H+ + UMP C9H11N2O9P + 2,3-Bis(3-hydroxytetradecanoyl)-beta-D-glucosaminyl 1-phosphate  (cytosol)

Genes: SGL_RS11120, SGL_RS13445, SGL_RS13060, SGL_RS14465, SGL_RS04100